One subsystem of . (ModelSEED/MicrobiomeNotebooks), a genome-scale metabolic model of Solobacterium moorei DSM 22971: 6 reactions and 4 genes.
The model file names no subsystems; reactions are grouped by the subsystem or pathway that their identifiers have in BiGG, VMH, KEGG or MetaCyc, so a group may be only a fragment of its pathway.

1. UDP-N-acetylmuramoyl-L-alanyl-D-glutamyl-L-lysine:alanyl-D-alanine, EC 6.3.2.10
   ATP + Ala-Ala + UDP-N-acetylmuramoyl-L-alanyl-gamma-D-glutamyl-L-lysine → ADP + Phosphate + H+ + UDPMurAc(oyl-L-Ala-D-gamma-Glu-L-Lys-D-Ala-D-Ala)  (cytosol)
   Genes: DIOFOH_01975

2. UDPMurAc(oyl-L-Ala-D-gamma-Glu-L-Lys-D-Ala-D-Ala):undecaprenyl-phosphate phospho-N-acetylmuramoyl-pentapeptide-transferase, EC 2.7.8.13
   Undecaprenylphosphate + UDPMurAc(oyl-L-Ala-D-gamma-Glu-L-Lys-D-Ala-D-Ala) ⇌ UMP + MurAc(oyl-L-Ala-D-gamma-Glu-L-Lys-D-Ala-D-Ala)-diphospho- undecaprenol  (cytosol)
   Genes: DIOFOH_07510

3. UDP-N-acetylmuramoyl-L-alanyl-gamma-D-glutamyl-meso-2,6-diaminopimeloyl-D-alanyl-D-alanine:undecaprenyl-phosphate phospho-N-acetylmuramoyl-pentapeptide-transferase, EC 2.7.8.13
   Undecaprenylphosphate + UDP-N-acetylmuramoyl-L-alanyl-D-glutamyl-6-carboxy-L-lysyl-D-alanyl- D-alanine ⇌ UMP + Undecaprenyl-diphospho-N-acetylmuramoyl-L-alanyl-D-glutamyl-meso-2-6-diaminopimeloyl-D-alanyl-D-alanine  (cytosol)
   Genes: DIOFOH_07510

4. UDP-N-acetyl-D-glucosamine:undecaprenyl-diphospho-N-acetylmuramoyl-L-alanyl-gamma-D-glutamyl-meso-2,6-diaminopimeloyl-D-alanyl-D-alanine 4-beta-N-acetylglucosaminlytransferase, EC 2.4.1.227
   UDP-N-acetylglucosamine + Undecaprenyl-diphospho-N-acetylmuramoyl-L-alanyl-D-glutamyl-meso-2-6-diaminopimeloyl-D-alanyl-D-alanine ⇌ UDP + Undecaprenyl-diphospho-N-acetylmuramoyl--N-acetylglucosamine-L-ala-D-glu-meso-2-6-diaminopimeloyl-D-ala-D-ala  (cytosol)
   Genes: DIOFOH_06360

5. UDP-N-acetyl-D-glucosamine:N-acetyl-alpha-D-muramyl(oyl-L-Ala-gamma-D-Glu-L-Lys-D-Ala-D-Ala)-diphosphoundecaprenol 4-beta-N-acetylglucosaminlytransferase, EC 2.4.1.227
   UDP-N-acetylglucosamine + MurAc(oyl-L-Ala-D-gamma-Glu-L-Lys-D-Ala-D-Ala)-diphospho- undecaprenol ⇌ UDP + Undecaprenyl-diphospho-N-acetylmuramoyl-(N-acetylglucosamine)-L-alanyl-gamma-D-glutamyl-L-lysyl-D-alanyl-D-alanine  (cytosol)
   Genes: DIOFOH_06360

6. Undecaprenyl-diphosphate phosphohydrolase, EC 3.6.1.27
   H2O + Bactoprenyl diphosphate → Phosphate + 2 H+ + Undecaprenylphosphate  (cytosol)
   Genes: DIOFOH_01710

Subsystem: Peptidoglycan biosynthesis